# Methane metabolism - Campylobacter lari RM16712
KEGG pathway clm00680
Organism: Campylobacter lari RM16712 (Prokaryotes > Bacteria > Campylobacterota > Campylobacter)
Genes are placed on KEGG's reference pathway by orthology. The organism may not use every step.
Class: Metabolism > Energy metabolism

Methane is metabolized principally by methanotrophs and methanogens in the global carbon cycle. Methanotrophs consume methane as the only source of carbon, while methanogens produce methane as a metabolic byproduct. Methylotrophs, which are microorganisms that can obtain energy for growth by oxidizing one-carbon compounds, such as methanol and methane, are situated between methanotrophs and methanogens. Methanogens can obtain energy for growth by converting a limited number of substrates to methane under anaerobic conditions. Three types of methanogenic pathways are known: CO2 to methane, methanol to methane, and acetate to methane. Methanogens use 2-mercaptoethanesulfonate (CoM; coenzyme M) as the terminal methyl carrier in methanogenesis and have four enzymes for CoM biosynthesis. Coenzyme B-Coenzyme M heterodisulfide reductase (Hdr), requiring for the final reaction steps of methanogenic pathway, is divided into two types: cytoplasmic HdrABC in most methanogens and membrane-bound HdrED in Methanosarcina species. In methanotrophs and methyltrophs methane is oxidized to form formaldehyde, which is at the diverging point for further oxidation to CO2 for energy source and assimilation for biosynthesis. There are three pathways that convert formaldehyde to C2 or C3 compounds: serine pathway, ribulose monophosphate pathway, and xylulose monophosphate pathway. The first two pathways are found in prokaryotes and the third is found in yeast. As a special case of methylotrophs, various amines can be used as carbon sources in trimethylamine metabolism.

Serine biosynthesis, glycerate-3P => serine (module M00020, complete in this genome):
1) 3-Phospho-D-glycerate => 3-Phosphonooxypyruvate. 3-Phospho-D-glycerate + NAD+ <=> 3-Phosphonooxypyruvate + NADH + H+ (R01513, EC 1.1.1.95). Catalysed by D-3-phosphoglycerate dehydrogenase / 2-oxoglutarate reductase: serA (UPTC16712_1199).
2) 3-Phosphonooxypyruvate => O-Phospho-L-serine. O-Phospho-L-serine + 2-Oxoglutarate <=> 3-Phosphonooxypyruvate + L-Glutamate (R04173, EC 2.6.1.52). Catalysed by phosphoserine aminotransferase: serC (UPTC16712_1342).
3) O-Phospho-L-serine => L-Serine. O-Phospho-L-serine + H2O <=> L-Serine + Orthophosphate (R00582, EC 3.1.3.3). Catalysed by phosphoserine phosphatase: serB (UPTC16712_1359).

Formaldehyde assimilation, xylulose monophosphate pathway (module M00344, partly present):
1) Formaldehyde => Glycerone. Reaction R01440. No gene is listed for this step.
2) Glycerone => Glycerone phosphate. Reaction R01011. No gene is listed for this step.
3) Glycerone phosphate <=> D-Fructose 1,6-bisphosphate. D-Fructose 1,6-bisphosphate <=> Glycerone phosphate + D-Glyceraldehyde 3-phosphate (R01068, EC 4.1.2.13). Catalysed by fructose-bisphosphate aldolase, class II: fbaA (UPTC16712_0909).
4) D-Fructose 1,6-bisphosphate => D-Fructose 6-phosphate. D-Fructose 1,6-bisphosphate + H2O <=> D-Fructose 6-phosphate + Orthophosphate (R00762, EC 3.1.3.11). Catalysed by fructose-1,6-bisphosphatase I: fbp (UPTC16712_0737).

Further reactions:
Glycine => L-Serine. 5,10-Methylenetetrahydrofolate + Glycine + H2O <=> Tetrahydrofolate + L-Serine (R00945, EC 2.1.2.1). Catalysed by glycine hydroxymethyltransferase: glyA (UPTC16712_0495).
2-Phospho-D-glycerate <=> Phosphoenolpyruvate. 2-Phospho-D-glycerate <=> Phosphoenolpyruvate + H2O (R00658, EC 4.2.1.11). Catalysed by enolase 1/2/3: eno (UPTC16712_0158).
Oxaloacetate => (S)-Malate. (S)-Malate + NAD+ <=> Oxaloacetate + NADH + H+ (R00342, EC 1.1.1.37). Catalysed by malate dehydrogenase: mdh (UPTC16712_0836).
Acetate <=> Acetyl phosphate. ATP + Acetate <=> ADP + Acetyl phosphate (R00315, EC 2.7.2.1). Catalysed by acetate kinase: ackA (UPTC16712_0648).
Acetyl phosphate <=> Acetyl-CoA. Acetyl-CoA + Orthophosphate <=> CoA + Acetyl phosphate (R00230, EC 2.3.1.8). Catalysed by phosphate acetyltransferase: pta (UPTC16712_0647).
(2R)-3-Sulfolactate => 3-Sulfopyruvate. (2R)-3-Sulfolactate + NAD+ <=> 3-Sulfopyruvate + NADH + H+ (R07136, EC 1.1.1.37). Catalysed by malate dehydrogenase: mdh.
L-Serine => 5,10-Methylenetetrahydromethanopterin. L-Serine + 5,6,7,8-Tetrahydromethanopterin <=> 5,10-Methylenetetrahydromethanopterin + Glycine + H2O (R09099, EC 2.1.2.1). Catalysed by glycine hydroxymethyltransferase: glyA.
2-Phospho-D-glycerate <=> 3-Phospho-D-glycerate (R01518, EC 5.4.2.12). Catalysed by 2,3-bisphosphoglycerate-independent phosphoglycerate mutase: pgm (UPTC16712_0277).
Formate => CO2. Formate + NAD+ <=> H+ + CO2 + NADH (R00519, EC 1.17.1.9). Catalysed by formate dehydrogenase major subunit: fdhF (UPTC16712_0355); formate dehydrogenase iron-sulfur subunit: fdhG (UPTC16712_0356); formate dehydrogenase subunit gamma: fdhC (UPTC16712_0352).
Trimethylamine N-oxide => Trimethylamine. Trimethylamine + 2 Ferricytochrome c + H2O <=> Trimethylamine N-oxide + 2 Ferrocytochrome c + 2 H+ (R02560, EC 1.7.2.3). Catalysed by trimethylamine-N-oxide reductase (cytochrome c): UPTC16712_0432.

Modules complete in this genome:
Serine biosynthesis, glycerate-3P => serine (M00020)
